1095685.4 (emmamglass/PATHGENN): Glycolysis / Gluconeogenesis
Organism: Neisseria meningitidis M7124
23 reactions and 33 genes.
The model file names no subsystems; reactions are grouped by the subsystem or pathway that their identifiers have in BiGG, VMH, KEGG or MetaCyc, so a group may be only a fragment of its pathway.
The model names genes by KEGG entries, such as pkt:AT984_10380. These are probably homologs, not this organism's own genes.

reaction | equation | compartment | EC | gene rule | PMID
rxn38359_c: ATP:alpha-D-glucose 6-phosphotransferase | ALPHA-D-GLUCOSE + ATP ⇌ 6-O-phosphonato-alpha-D-glucopyranose + ADP + H+ | cytosol | 2.7.1.1, 2.7.1.2 | pkt:AT984_10380 or nme:NMB1390 | -
rxn38399_c: RXN-6182 | 6-O-phosphonato-alpha-D-glucopyranose ⇌ 6-O-phosphonato-beta-D-fructofuranose | cytosol | 5.3.1.9 | nmc:NMC1837 or nmc:NMC1326 | -
rxn30665_c: D-fructose 1,6-diphosphatase | H2O + 1,6-di-O-phosphonato-beta-D-fructofuranose ⇌ Phosphate + 6-O-phosphonato-beta-D-fructofuranose | cytosol | 3.1.3.11 | nma:NMA1259 | -
rxn38257_c: 3-PGK | 3-Phosphoglycerate + ATP ⇌ 1,3-Bisphospho-D-glycerate + ADP | cytosol | 2.7.2.3 | nmc:NMC2148 or dsd:GD606_04755 | -
rxn38113_c: 3-phosphoglyceraldehyde dehydrogenase | Glyceraldehyde3-phosphate + NAD + Phosphate ⇌ NADH + H+ + 1,3-Bisphospho-D-glycerate | cytosol | 1.2.1.12, 1.2.1.59 | nmc:NMC2137 or nmp:NMBB_0219 | -
rxn35234_c: 2-Phospho-D-glycerate 2,3-phosphomutase | 3-Phosphoglycerate ⇌ 2-Phospho-D-glycerate | cytosol | 5.4.2.1, 5.4.2.11, 5.4.2.12 | nmd:NMBG2136_1481 or deu:DBW_1698 | -
rxn37953_c: 14-3-2-protein | 2-Phospho-D-glycerate ⇌ H2O + Phosphoenolpyruvate | cytosol | 4.2.1.11 | nmd:NMBG2136_1192 | -
rxn35242_c: ATP:pyruvate 2-O-phosphotransferase | ADP + Phosphoenolpyruvate + H+ ⇌ ATP + Pyruvate | cytosol | 2.7.1.40 | nmw:NMAA_1882 | -
rxn31361_c: pyruvate dehydrogenase E1 component alpha subunit | TPP + Pyruvate + H+ → 2-Hydroxyethyl-ThPP + CO2 | cytosol | 1.2.4.1, 2.2.1.6, 4.1.1.1 | nmc:NMC1278 or rub:GBA63_11955 or nmc:NMC1497 or nme:NMB1576 | -
rxn34254_c: 2-(alpha-Hydroxyethyl)thiamine diphosphate:lipoamide | Lipoamide + 2-Hydroxyethyl-ThPP ⇌ TPP + S-Acetyldihydrolipoamide | cytosol | 1.2.4.1 | nmc:NMC1278 | -
rxn38077_c: DIHYDLIPACETRANS-RXN | Dihydrolipoamide + Acetyl-CoA ⇌ CoA + S-Acetyldihydrolipoamide | cytosol | 2.3.1.12 | nmd:NMBG2136_1243 | -
rxn00305_c: Gtp:Oxaloacetate Carboxy-Lyase (Adding Gtp;Phosphoenolpyruvate-Forming) | Oxaloacetate + GTP ⇌ CO2 + GDP + Phosphoenolpyruvate | cytosol | 4.1.1.32 | tbz:BK011_03200 | -
rxn38034_c: ALCOHOL-DEHYDROG-RXN | Ethanol + NAD ⇌ Acetaldehyde + NADH + H+ | cytosol | 1.1.1.1, 1.1.1.71 | halr:EFA46_010005 or nme:NMB1304 or std:SPPN_10495 or nmc:NMC0486 | -
rxn34185_c: Aldose 1-epimerase | D-Glucose ⇌ beta-D-Glucose | cytosol | 5.1.3.3 | nmd:NMBG2136_1714 | -
rxn33404_c: Glucokinase | beta-D-Glucose + ATP ⇌ beta-D-Glucose 6-phosphate + ADP + H+ | cytosol | 2.7.1.1, 2.7.1.2 | pkt:AT984_10380 or nme:NMB1390 | -
rxn34220_c: Glucose-6-Phosphate Isomerase | D-glucose-6-phosphate ⇌ beta-D-Glucose 6-phosphate | cytosol | 5.1.3.15, 5.3.1.9 | nmc:NMC1837 or nmc:NMC1326 or sacz:AOT14_00440 | -
rxn33486_c: Glucose-6-Phosphate Isomerase | beta-D-Glucose 6-phosphate ⇌ D-fructose-6-phosphate | cytosol | 5.3.1.9 | nmc:NMC1837 or nmc:NMC1326 | -
rxn38097_c: 1,6-Diphosphofructose aldolase | 1,6-di-O-phosphonato-beta-D-fructofuranose ⇌ Glycerone-phosphate + Glyceraldehyde3-phosphate | cytosol | 4.1.2.13 | nmd:NMBG2136_0351 | -
rxn33035_c: Triosephosphate Isomerase | Glyceraldehyde3-phosphate ⇌ Glycerone-phosphate | cytosol | 5.3.1.1 | nmd:NMBG2136_0333 | -
rxn31329_c: Enzyme N6-(Dihydrolipoyl)Lysine:Nad+ Oxidoreductase; Dihydrolipoyl Dehydrogenase | NAD + Dihydrolipoamide-E ⇌ Enzyme N6-(lipoyl)lysine + NADH + H+ | cytosol | 1.8.1.4 | nmd:NMBG2136_0919 or nmc:NMC0933 or nmc:NMC1280 | -
rxn31758_c: Acetate--Coa Ligase (Adp-Forming) | ATP + CoA + Acetate ⇌ ADP + Phosphate + Acetyl-CoA | cytosol | 6.2.1.13 | hhg:XM38_017340 | -
rxn33867_c: Phosphoglucomutase | Glucose-1-phosphate ⇌ D-glucose-6-phosphate | cytosol | 5.4.2.2, 5.4.2.5 | nmc:NMC0743 or salx:SALLE_v1c03860 | -
rxn00519_c: Itp:Oxaloacetate Carboxy-Lyase (Adding Itp; Phosphoenolpyruvate-Forming) | Oxaloacetate + ITP → IDP + CO2 + Phosphoenolpyruvate | cytosol | 4.1.1.32 | tbz:BK011_03200 | -

Genes: nmc:NMC1278, rub:GBA63_11955, nmc:NMC1497, nme:NMB1576, pkt:AT984_10380, nme:NMB1390, nmc:NMC1837, nmc:NMC1326, sacz:AOT14_00440, nmc:NMC2148, dsd:GD606_04755, nmd:NMBG2136_1481, deu:DBW_1698, halr:EFA46_010005, nme:NMB1304, std:SPPN_10495, nmc:NMC0486, nmd:NMBG2136_1243, nmw:NMAA_1882, nmc:NMC2137, nmp:NMBB_0219, nmd:NMBG2136_0333, nmd:NMBG2136_1714, nmd:NMBG2136_0351, nma:NMA1259, nmd:NMBG2136_0919, nmc:NMC0933, nmc:NMC1280, hhg:XM38_017340, nmc:NMC0743, salx:SALLE_v1c03860, nmd:NMBG2136_1192, tbz:BK011_03200